beta-Alanine metabolism in Listeria monocytogenes serotype 1/2a str. 10-1321
Subsystem of 1196191.3 (emmamglass/PATHGENN), a genome-scale metabolic model of Listeria monocytogenes serotype 1/2a str. 10-1321. It holds 5 reactions and 7 genes.
The model file names no subsystems; reactions are grouped by the subsystem or pathway that their identifiers have in BiGG, VMH, KEGG or MetaCyc, so a group may be only a fragment of its pathway.
Identifiers like lmn:LM5578_0417 are KEGG genes, often of other species, which seem to stand in for this genome's matching genes.

reaction | equation | compartment | EC | gene rule | PMID
rxn23817_c: 3-Oxopropanoate:NAD+ oxidoreductase (decarboxylating, | CoA + 3-Oxopropanoate + NAD <=> Acetyl-CoA + NADH + CO2 | cytosol | 1.2.1.18, 1.2.1.27 | lmn:LM5578_0417 | -
rxn37807_c: 3-Oxopropanoate:NADP+ oxidoreductase (decarboxylating, | NADP + CoA + 3-Oxopropanoate <=> NADPH + CO2 + Acetyl-CoA | cytosol | 1.2.1.18 | lmn:LM5578_0417 | -
rxn32064_c: 3-Hydroxypropionyl-CoA hydro-lyase | 3-Hydroxypropanoyl-CoA <=> H2O + Acrylyl-CoA | cytosol | 4.2.1.116, 4.2.1.17 | dex:HWD60_13890 | -
rxn00346_c: L-Aspartate 1-Carboxy-Lyase (Beta-Alanine-Forming) | L-Aspartate + H+ => beta-Alanine + CO2 | cytosol | 4.1.1.11, 4.1.1.15 | lmn:LM5578_2562 or lmn:LM5578_0480 or lmn:LM5578_2629 or lmo:lmo1900 | -
rxn35352_c: Pantoate:Beta-Alanine Ligase (Amp-Forming) | Pantoate + ATP + beta-Alanine => PPi + AMP + 2 H+ + PAN | cytosol | 6.3.2.1 | lmo:lmo1901 | -

Genes: lmn:LM5578_0417, dex:HWD60_13890, lmn:LM5578_2562, lmn:LM5578_0480, lmn:LM5578_2629, lmo:lmo1900, lmo:lmo1901